AGORA 1.03 Bacteroides sp. 2_2_4: Pyruvate metabolism
Organism: Bacteroides sp. 2_2_4
14 reactions and 17 genes.

- D-Glyceraldehyde + H+ + NADH <-> Glycerol + NAD+ in the cytosol. alcohol dehydrogenase (glycerol) (EC 1.1.1.21, 1.1.1.72), encoded by 469590.5.peg.2077 or 469590.5.peg.3577.
- butanol + NAD+ <-> Butanal + H+ + NADH in the cytosol. alcohol dehydrogenase (butanol) (EC 1.1.1, 1.1.1.-), encoded by 469590.5.peg.29.
- 2 Ferricytochrome c + (R)-lactate -> 2 Ferrocytochrome C + 2 H+ + pyruvate in the cytosol. D-Lactate dehydrogenase irreversible, encoded by 469590.5.peg.80.
- (R)-lactate + NAD+ <-> H+ + NADH + pyruvate in the cytosol. D-Lactate Dehydrogenase (EC 1.1.1.28), encoded by 469590.5.peg.80.
- CoA + pyruvate -> Acetyl-CoA + Formate in the cytosol. pyruvate formate lyase (EC 2.3.1.54), encoded by (469590.5.peg.1097 and 469590.5.peg.1098) or 469590.5.peg.2293.
- Acetyl-CoA + Carboxybiotin-carboxyl-carrier protein -> Holocarboxylase (biotin covalent bound to Lys residue of apoC) + Malonyl-CoA in the cytosol. Acetyl-CoA:carbon-dioxide ligase (ADP-forming), encoded by 469590.5.peg.3347 or 469590.5.peg.507.
- Acetyl-CoA + CO2 + Reduced ferredoxin <-> CoA + Oxidized ferredoxin + H+ + pyruvate in the cytosol. Pyruvate-flavodoxin oxidoreductase (EC 1.2.7.-), encoded by 469590.5.peg.244.
- H2O + pyruvate + Ubiquinone-8 -> acetate + CO2 + Ubiquinol-8 in the cytosol. pyruvate oxidase, encoded by 469590.5.peg.297.
- acetate + ATP <-> Acetyl phosphate + ADP in the cytosol. acetate kinase (EC 2.7.2.1, 2.7.2.15), encoded by 469590.5.peg.3492.
- Acetyl-CoA + phosphate <-> Acetyl phosphate + CoA in the cytosol. phosphotransacetylase (EC 2.3.1.8), encoded by 469590.5.peg.3493.
- (R)-lactate + Ubiquinone-8 -> pyruvate + Ubiquinol-8 in the cytosol. D-lactate dehydrogenase, encoded by 469590.5.peg.80.
- (S)-malate(2-) + NADP+ -> CO2 + NADPH + pyruvate in the cytosol. Malic Enzyme (NADP) (EC 1.1.1.40), encoded by 469590.5.peg.3271.
- Dihydroxyacetone phosphate -> methylglyoxal + phosphate in the cytosol. Methylglyoxal Synthase (EC 4.2.3.3), encoded by 469590.5.peg.1445 or 469590.5.peg.3100.
- Reduced glutathione + methylglyoxal -> (R)-S-lactoylglutathionate(1-) in the cytosol. Lactoylglutathione Lyase (EC 4.4.1.5), encoded by 469590.5.peg.86.

Genes: 469590.5.peg.3347, 469590.5.peg.507, 469590.5.peg.3492, 469590.5.peg.2077, 469590.5.peg.3577, 469590.5.peg.29, 469590.5.peg.80, 469590.5.peg.86, 469590.5.peg.3271, 469590.5.peg.1445, 469590.5.peg.3100, 469590.5.peg.1097, 469590.5.peg.1098, 469590.5.peg.2293, 469590.5.peg.244, 469590.5.peg.297, 469590.5.peg.3493